# Pantothenate and CoA biosynthesis - Porphyrobacter sp. CACIAM 03H1
KEGG pathway porc00770
Organism: Porphyrobacter sp. CACIAM 03H1 (Prokaryotes > Bacteria > Alphaproteobacteria > Porphyrobacter)
Projected from a reference pathway through KEGG orthologs, so not all of it need apply to this organism.
Only part of this genome's gene assignments is listed here.
Class: Metabolism > Metabolism of cofactors and vitamins

[Reactions]
* 3-Methyl-2-oxobutanoic acid => 2-Dehydropantoate. 5,10-Methylenetetrahydrofolate + 3-Methyl-2-oxobutanoic acid + H2O <=> Tetrahydrofolate + 2-Dehydropantoate (R01226, EC 2.1.2.11). Catalysed by 3-methyl-2-oxobutanoate hydroxymethyltransferase: panB (CBR61_09850).
* L-Valine <=> 3-Methyl-2-oxobutanoic acid. L-Valine + 2-Oxoglutarate <=> 3-Methyl-2-oxobutanoic acid + L-Glutamate (R01214, EC 2.6.1.42). Catalysed by branched-chain amino acid aminotransferase: CBR61_12610.
* Pyruvate => (S)-2-Acetolactate. (S)-2-Acetolactate + CO2 <=> 2 Pyruvate (R00226, EC 2.2.1.6). Catalysed by acetolactate synthase I/II/III large subunit: ilvB (CBR61_10005).
* (R)-2,3-Dihydroxy-3-methylbutanoate => 3-Methyl-2-oxobutanoic acid. (R)-2,3-Dihydroxy-3-methylbutanoate <=> 3-Methyl-2-oxobutanoic acid + H2O (R04441, EC 4.2.1.9). Catalysed by dihydroxy-acid dehydratase: ilvD (CBR61_11305).

[Modules complete in this genome]
* Valine/isoleucine biosynthesis, pyruvate => valine / 2-oxobutanoate => isoleucine (M00019)
